One subsystem of AGORA2 Salmonella enterica subsp enterica serovar Typhi str Ty21a, a genome-scale metabolic model of Salmonella enterica subsp enterica serovar Typhi str Ty21a, version 2.01: 6 reactions and 16 genes.

1. GTP:alpha-D-glucose-1-phosphate guanylyltransferase
   D-Glucose 1-phosphate + GTP + H+ -> GDP-glucose + Diphosphate  (cytosol)
   Genes: WP_000011583.1 or TY21A_RS09950

2. CDP-3,6-dideoxy-D-glucose 2-epimerase
   CDP-3,6-dideoxy-D-glucose <-> CDP-3,6-dideoxy-D-mannose  (cytosol)
   Genes: WP_000866686.1 or TY21A_RS17195

3. ADP:glucose-1-phosphate adenylyltransferase
   ADP + D-Glucose 1-phosphate + H+ <-> ADP alpha-D-glucoside(2-) + phosphate  (cytosol)
   Genes: WP_001092273.1

4. Glucose-1-Phosphate Thymidylyltransferase, EC 2.7.7.24
   dTTP + D-Glucose 1-phosphate + H+ -> dTDP-glucose(2-) + Diphosphate  (cytosol)
   Genes: WP_000676077.1 or WP_000857536.1 or TY21A_RS03930 or TY21A_RS17180

5. DTDPglucose 4, 6-Dehydratase, EC 4.2.1.46
   dTDP-glucose(2-) -> dTDP-4-dehydro-6-deoxy-alpha-D-glucose(2-) + H2O  (cytosol)
   Genes: TY21A_RS03920 or WP_000697846.1 or WP_015606207.1 or TY21A_RS03965 or TY21A_RS17185

6. ATP:D-ribose-5-phosphate 1-phosphotransferase
   ATP + alpha-D-Ribose 5-phosphate <-> ADP + H+ + D-Ribose 1,5-bisphosphate  (cytosol)
   Genes: TY21A_RS08490 or WP_000068097.1

Genes: WP_000011583.1, TY21A_RS09950, WP_000866686.1, TY21A_RS17195, WP_001092273.1, WP_000676077.1, WP_000857536.1, TY21A_RS03930, TY21A_RS17180, TY21A_RS08490, WP_000068097.1, TY21A_RS03920, WP_000697846.1, WP_015606207.1, TY21A_RS03965, TY21A_RS17185

Subsystem: Nucleotide sugar metabolism